AGORA2 Klebsiella pneumoniae subsp pneumoniae KPNIH4: Fatty acid biosynthesis
Organism: Klebsiella pneumoniae subsp pneumoniae KPNIH4
3 reactions and 4 genes.
Reactions are grouped by the subsystem they have in other AGORA2 strains.

1. 3-Hydroxy-OPC4-CoA :NAD+ Oxidoreductase (HOPC4OR)
   3-Hydroxy-OPC4-CoA + Nicotinamide adenine dinucleotide ⇌ 3-Oxo-OPC4-CoA + proton + Nicotinamide adenine dinucleotide - reduced  (cytoplasm)
   Genes: KPNIH4_RS06710 or KPNIH4_RS27465 or WP_071526697.1 or KPNIH4_RS23290

2. 3-Hydroxy-OPC6-CoA:NAD+ Oxidoreductase (HOPC6OR)
   3-Hydroxy-OPC6-CoA + Nicotinamide adenine dinucleotide ⇌ 3-Oxo-OPC6-CoA + proton + Nicotinamide adenine dinucleotide - reduced  (cytoplasm)
   Genes: KPNIH4_RS06710 or KPNIH4_RS27465 or KPNIH4_RS23290 or WP_071526697.1

3. 3-Hydroxy-OPC8-CoA:NAD+ Oxidoreductase (HOPC8OR)
   3-Hydroxy-OPC8-CoA + Nicotinamide adenine dinucleotide ⇌ 3-Oxo-OPC8-CoA + proton + Nicotinamide adenine dinucleotide - reduced  (cytoplasm)
   Genes: KPNIH4_RS23290 or WP_071526697.1 or KPNIH4_RS27465 or KPNIH4_RS06710